One subsystem of gapseq_com (YunliEricHsieh/IMIC), a genome-scale metabolic model of an organism or community that the file does not name: 5 reactions and 6 genes.
The model file names no subsystems; reactions are grouped by the subsystem or pathway that their identifiers have in BiGG, VMH, KEGG or MetaCyc, so a group may be only a fragment of its pathway.

1. Coniferyl aldehyde:NAD oxidoreductase
   NAD-c0 + Ferulaldehyde-c0 + H2O-c0 → 2 H+-c0 + NADH-c0 + Ferulate-c0  (c 8)
   Genes: HLX50_08340

2. sinapoyl aldehyde:NADP oxidoreductase
   2 H+-c0 + Sinapate-c0 + NADPH-c0 → Sinapaldehyde-c0 + NADP-c0 + H2O-c0  (c 8)
   Genes: HLX50_21500

3. sinapoyl aldehyde:NAD oxidoreductase
   Sinapaldehyde-c0 + NAD-c0 + H2O-c0 → 2 H+-c0 + NADH-c0 + Sinapate-c0  (c 8)
   Genes: HLX50_08245

4. sinapoyl aldehyde:NADP oxidoreductase
   Sinapaldehyde-c0 + NADP-c0 + H2O-c0 → 2 H+-c0 + Sinapate-c0 + NADPH-c0  (c 8)
   Genes: HLX50_09565

5. Coniferyl aldehyde:NADP oxidoreductase
   NADP-c0 + Ferulaldehyde-c0 + H2O-c0 → 2 H+-c0 + Ferulate-c0 + NADPH-c0  (c 8)
   Genes: HLX50_12185 or HLX50_20740

Subsystem: ferulate and sinapate biosynthesis